2-Oxocarboxylic acid metabolism - Clostridioides difficile 630Derm
KEGG pathway pdf01210
Organism: Clostridioides difficile 630Derm (Prokaryotes > Bacteria > Clostridia > Clostridioides)
Genes are placed on KEGG's reference pathway by orthology. The organism may not use every step.
Class: Pathway map

2-Oxocarboxylic acids, also called 2-oxo acids and alpha-keto acids, are the most elementary set of metabolites that includes pyruvate (2-oxopropanoate), 2-oxobutanoate, oxaloacetate (2-oxosuccinate) and 2-oxoglutarate. This diagram illustrates the architecture of chain extension and modification reaction modules for 2-oxocarboxylic acids. The chain extension module RM001 is a tricarboxylic pathway where acetyl-CoA derived carbon is used to extend the chain length by one. The chain modification modules RM002 (including RM032) and RM033, together with a reductive amination step (RC00006 or RC00036), generate basic and branched-chain amino acids, respectively. The modification module RM030 is used in the biosynthesis of glucosinolates, a class of plant secondary metabolites, for conversion to oxime followed by addition of thio-glucose moiety. Furthermore, the chain extension from 2-oxoadipate to 2-oxosuberate is followed by coenzyme B biosynthesis in methonogenic archaea.

[Ornithine biosynthesis, glutamate => ornithine (module M00028, complete in this genome)]
1. L-Glutamate => N-Acetyl-L-glutamate. Acetyl-CoA + L-Glutamate <=> CoA + N-Acetyl-L-glutamate (R00259, EC 2.3.1.1). Catalysed by glutamate N-acetyltransferase / amino-acid N-acetyltransferase: argJ (CD630DERM_20330).
2. N-Acetyl-L-glutamate => N-Acetyl-L-glutamate 5-phosphate. ATP + N-Acetyl-L-glutamate <=> ADP + N-Acetyl-L-glutamate 5-phosphate (R02649, EC 2.7.2.8). Catalysed by acetylglutamate kinase: argB (CD630DERM_20320).
3. N-Acetyl-L-glutamate 5-phosphate => N-Acetyl-L-glutamate 5-semialdehyde. N-Acetyl-L-glutamate 5-semialdehyde + Orthophosphate + NADP+ <=> N-Acetyl-L-glutamate 5-phosphate + NADPH + H+ (R03443, EC 1.2.1.38). Catalysed by N-acetyl-gamma-glutamyl-phosphate reductase: argC (CD630DERM_20340).
4. N-Acetyl-L-glutamate 5-semialdehyde => N-Acetylornithine. N-Acetylornithine + 2-Oxoglutarate <=> N-Acetyl-L-glutamate 5-semialdehyde + L-Glutamate (R02283, EC 2.6.1.11). Catalysed by acetylornithine/N-succinyldiaminopimelate aminotransferase: argM (CD630DERM_20310).
5. N-Acetylornithine => L-Ornithine. N-Acetylornithine + H2O <=> Acetate + L-Ornithine (R00669, EC 3.5.1.16). Catalysed by acetylornithine deacetylase: argE (CD630DERM_03030). Alternatively: N-Acetylornithine + L-Glutamate <=> L-Ornithine + N-Acetyl-L-glutamate (R02282, EC 2.3.1.35). Catalysed by glutamate N-acetyltransferase / amino-acid N-acetyltransferase: argJ.

[Leucine biosynthesis, 2-oxoisovalerate => 2-oxoisocaproate (module M00432, complete in this genome)]
1. 3-Methyl-2-oxobutanoic acid + Acetyl-CoA => alpha-Isopropylmalate. alpha-Isopropylmalate + CoA <=> Acetyl-CoA + 3-Methyl-2-oxobutanoic acid + H2O (R01213, EC 2.3.3.13). Catalysed by 2-isopropylmalate synthase: leuA (CD630DERM_09890).
2. alpha-Isopropylmalate => (2R,3S)-3-Isopropylmalate. alpha-Isopropylmalate <=> 2-Isopropylmaleate + H2O (R03968, EC 4.2.1.33). Catalysed by 3-isopropylmalate/(R)-2-methylmalate dehydratase large subunit: leuC (CD630DERM_09900); 3-isopropylmalate/(R)-2-methylmalate dehydratase small subunit: leuD (CD630DERM_09910). Then: (2R,3S)-3-Isopropylmalate <=> 2-Isopropylmaleate + H2O (R04001, EC 4.2.1.33). Catalysed by 3-isopropylmalate/(R)-2-methylmalate dehydratase large subunit: leuC; 3-isopropylmalate/(R)-2-methylmalate dehydratase small subunit: leuD.
3. (2R,3S)-3-Isopropylmalate => 4-Methyl-2-oxopentanoate. (2R,3S)-3-Isopropylmalate + NAD+ <=> (2S)-2-Isopropyl-3-oxosuccinate + NADH + H+ (R04426, EC 1.1.1.85). Catalysed by 3-isopropylmalate dehydrogenase: leuB (CD630DERM_09920). Then: 4-Methyl-2-oxopentanoate + CO2 <=> (2S)-2-Isopropyl-3-oxosuccinate (R01652). Non-enzymatic.

[Pyruvate oxidation, pyruvate => acetyl-CoA (module M00307, complete in this genome)]
1. Pyruvate + Thiamin diphosphate => 2-(alpha-Hydroxyethyl)thiamine diphosphate. Pyruvate + Thiamin diphosphate <=> 2-(alpha-Hydroxyethyl)thiamine diphosphate + CO2 (R00014, EC 2.2.1.6). Catalysed by acetolactate synthase I/II/III large subunit: ilvB (CD630DERM_15660).
2. 2-(alpha-Hydroxyethyl)thiamine diphosphate + Enzyme N6-(lipoyl)lysine => [Dihydrolipoyllysine-residue acetyltransferase] S-acetyldihydrolipoyllysine + Thiamin diphosphate. Reaction R03270. No gene is listed for this step.
3. [Dihydrolipoyllysine-residue acetyltransferase] S-acetyldihydrolipoyllysine => Acetyl-CoA + Enzyme N6-(dihydrolipoyl)lysine. Acetyl-CoA + Enzyme N6-(dihydrolipoyl)lysine <=> CoA + [Dihydrolipoyllysine-residue acetyltransferase] S-acetyldihydrolipoyllysine (R02569, EC 2.3.1.12). Catalysed by pyruvate dehydrogenase E2 component (dihydrolipoyllysine-residue acetyltransferase): acoC (CD630DERM_00380).
* Alternative to steps 1-3: Pyruvate => Acetyl-CoA. Pyruvate + CoA + NAD+ <=> Acetyl-CoA + CO2 + NADH + H+ (R00209, EC 1.2.1.104). Catalysed by dihydrolipoyl dehydrogenase: acoL (CD630DERM_00390), CD630DERM_07230; pyruvate dehydrogenase E2 component (dihydrolipoyllysine-residue acetyltransferase): acoC. Alternatively: 2 Reduced ferredoxin + Acetyl-CoA + CO2 + 2 H+ <=> 2 Oxidized ferredoxin + Pyruvate + CoA (R01196, EC 1.2.7.1, 1.2.7.11). Catalysed by 2-oxoglutarate/2-oxoacid ferredoxin oxidoreductase subunit alpha: CD630DERM_01160, CD630DERM_21990, CD630DERM_24290; 2-oxoglutarate/2-oxoacid ferredoxin oxidoreductase subunit beta: CD630DERM_01170, CD630DERM_21980, CD630DERM_24280; pyruvate-ferredoxin/flavodoxin oxidoreductase: pfo (CD630DERM_26820). Alternatively: Pyruvate + CoA + Oxidized flavodoxin <=> Acetyl-CoA + CO2 + Reduced flavodoxin (R10866, EC 1.2.8.1). Catalysed by pyruvate-ferredoxin/flavodoxin oxidoreductase: pfo.
4. Enzyme N6-(dihydrolipoyl)lysine => Enzyme N6-(lipoyl)lysine. Enzyme N6-(dihydrolipoyl)lysine + NAD+ <=> Enzyme N6-(lipoyl)lysine + NADH + H+ (R07618, EC 1.8.1.4). Catalysed by dihydrolipoyl dehydrogenase: acoL, CD630DERM_07230.

[Valine/isoleucine biosynthesis, pyruvate => valine / 2-oxobutanoate => isoleucine (module M00019, partly present)]
1. Pyruvate => (S)-2-Acetolactate. (S)-2-Acetolactate + CO2 <=> 2 Pyruvate (R00226, EC 2.2.1.6). Catalysed by acetolactate synthase I/II/III large subunit: ilvB.
2. (S)-2-Acetolactate <=> 3-Hydroxy-3-methyl-2-oxobutanoic acid (R05071, EC 1.1.1.86). Catalysed by ketol-acid reductoisomerase: ilvC (CD630DERM_15650).
3. 3-Hydroxy-3-methyl-2-oxobutanoic acid => (R)-2,3-Dihydroxy-3-methylbutanoate. (R)-2,3-Dihydroxy-3-methylbutanoate + NADP+ <=> 3-Hydroxy-3-methyl-2-oxobutanoic acid + NADPH + H+ (R04440, EC 1.1.1.86). Catalysed by ketol-acid reductoisomerase: ilvC.
* Alternative to steps 2-3: (S)-2-Acetolactate => (R)-2,3-Dihydroxy-3-methylbutanoate. (R)-2,3-Dihydroxy-3-methylbutanoate + NADP+ <=> (S)-2-Acetolactate + NADPH + H+ (R04439, EC 1.1.1.86). Catalysed by ketol-acid reductoisomerase: ilvC.
4. (R)-2,3-Dihydroxy-3-methylbutanoate => 3-Methyl-2-oxobutanoic acid. (R)-2,3-Dihydroxy-3-methylbutanoate <=> 3-Methyl-2-oxobutanoic acid + H2O (R04441, EC 4.2.1.9). Catalysed by dihydroxy-acid dehydratase: ilvD (CD630DERM_20140).
5. 3-Methyl-2-oxobutanoic acid <=> L-Valine. Reaction R01214. No gene is listed for this step.
6. New starting compound: 2-Oxobutanoate => (S)-2-Aceto-2-hydroxybutanoate. Pyruvate + 2-Oxobutanoate <=> (S)-2-Aceto-2-hydroxybutanoate + CO2 (R08648, EC 2.2.1.6). Catalysed by acetolactate synthase I/II/III large subunit: ilvB.
7. (S)-2-Aceto-2-hydroxybutanoate <=> (R)-3-Hydroxy-3-methyl-2-oxopentanoate (R05069, EC 1.1.1.86). Catalysed by ketol-acid reductoisomerase: ilvC.
8. (R)-3-Hydroxy-3-methyl-2-oxopentanoate => (R)-2,3-Dihydroxy-3-methylpentanoate. (R)-2,3-Dihydroxy-3-methylpentanoate + NADP+ <=> (R)-3-Hydroxy-3-methyl-2-oxopentanoate + NADPH + H+ (R05068, EC 1.1.1.86). Catalysed by ketol-acid reductoisomerase: ilvC.
9. (R)-2,3-Dihydroxy-3-methylpentanoate => (S)-3-Methyl-2-oxopentanoic acid. (R)-2,3-Dihydroxy-3-methylpentanoate <=> (S)-3-Methyl-2-oxopentanoic acid + H2O (R05070, EC 4.2.1.9). Catalysed by dihydroxy-acid dehydratase: ilvD.
10. (S)-3-Methyl-2-oxopentanoic acid <=> L-Isoleucine. Reaction R02199. No gene is listed for this step.

[Citrate cycle, first carbon oxidation, oxaloacetate => 2-oxoglutarate (module M00010, partly present)]
1. Oxaloacetate + Acetyl-CoA => Citrate. Reaction R00351. No gene is listed for this step.
2. Citrate => Isocitrate. Citrate <=> cis-Aconitate + H2O (R01325, EC 4.2.1.3). Catalysed by aconitate hydratase: acnB (CD630DERM_08330). Then: Isocitrate <=> cis-Aconitate + H2O (R01900, EC 4.2.1.3). Catalysed by aconitate hydratase: acnB. Alternatively: Citrate <=> Isocitrate (R01324, EC 4.2.1.3). Catalysed by aconitate hydratase: acnB.
3. Isocitrate => 2-Oxoglutarate. Isocitrate + NAD+ <=> 2-Oxoglutarate + CO2 + NADH + H+ (R00709, EC 1.1.1.41). Catalysed by isocitrate dehydrogenase (NAD+): icd (CD630DERM_08340).

[Isoleucine biosynthesis, pyruvate => 2-oxobutanoate (module M00535, partly present)]
1. Pyruvate => (R)-2-Methylmalate. Reaction R07399. No gene is listed for this step.
2. (R)-2-Methylmalate => 2-Methylmaleate. (R)-2-Methylmalate <=> 2-Methylmaleate + H2O (R03896, EC 4.2.1.35). Catalysed by 3-isopropylmalate/(R)-2-methylmalate dehydratase large subunit: leuC; 3-isopropylmalate/(R)-2-methylmalate dehydratase small subunit: leuD.
3. 2-Methylmaleate => D-erythro-3-Methylmalate. 2-Methylmaleate + H2O <=> D-erythro-3-Methylmalate (R03898, EC 4.2.1.35). Catalysed by 3-isopropylmalate/(R)-2-methylmalate dehydratase large subunit: leuC; 3-isopropylmalate/(R)-2-methylmalate dehydratase small subunit: leuD.
4. D-erythro-3-Methylmalate => 2-Oxobutanoate. 2-Oxobutanoate + CO2 + NADH + H+ <=> D-erythro-3-Methylmalate + NAD+ (R00994, EC 1.1.1.85). Catalysed by 3-isopropylmalate dehydrogenase: leuB.

[Further reactions]
* L-Aspartate => 4-Phospho-L-aspartate. ATP + L-Aspartate <=> ADP + 4-Phospho-L-aspartate (R00480, EC 2.7.2.4). Catalysed by aspartate kinase: dapG (CD630DERM_13220), lysC (CD630DERM_20540).
* 4-Phospho-L-aspartate => L-Aspartate 4-semialdehyde. L-Aspartate 4-semialdehyde + Orthophosphate + NADP+ <=> 4-Phospho-L-aspartate + NADPH + H+ (R02291, EC 1.2.1.11). Catalysed by aspartate-semialdehyde dehydrogenase: asd (CD630DERM_32240).
* Links 2-Oxoglutarate + L-Phenylalanine and L-Glutamate + Phenylpyruvate. L-Phenylalanine + 2-Oxoglutarate <=> Phenylpyruvate + L-Glutamate (R00694, EC 2.6.1.1). Catalysed by aspartate aminotransferase: aspC (CD630DERM_01070), aspB (CD630DERM_13390); aspartate aminotransferase: CD630DERM_28280.
* Links 2-Oxoglutarate + L-Tyrosine and L-Glutamate + 3-(4-Hydroxyphenyl)pyruvate. L-Tyrosine + 2-Oxoglutarate <=> 3-(4-Hydroxyphenyl)pyruvate + L-Glutamate (R00734, EC 2.6.1.1). Catalysed by aspartate aminotransferase: aspC, aspB; aspartate aminotransferase: CD630DERM_28280.
* 2-Oxoglutarate => Succinyl-CoA. 2 Reduced ferredoxin + Succinyl-CoA + CO2 + 2 H+ <=> 2 Oxidized ferredoxin + 2-Oxoglutarate + CoA (R01197, EC 1.2.7.11, 1.2.7.3). Catalysed by 2-oxoglutarate/2-oxoacid ferredoxin oxidoreductase subunit alpha: CD630DERM_01160, CD630DERM_21990, CD630DERM_24290; 2-oxoglutarate/2-oxoacid ferredoxin oxidoreductase subunit beta: CD630DERM_01170, CD630DERM_21980, CD630DERM_24280; 2-oxoglutarate ferredoxin oxidoreductase subunit delta: CD630DERM_01150, CD630DERM_21991, CD630DERM_24291; 2-oxoglutarate ferredoxin oxidoreductase subunit gamma: CD630DERM_01180, CD630DERM_21970, CD630DERM_24270.
* 2-Oxoglutarate => Succinyl-CoA. 2-Oxoglutarate + CoA + NAD+ <=> Succinyl-CoA + CO2 + NADH + H+ (R08549, EC 1.2.1.105). Catalysed by dihydrolipoyl dehydrogenase: acoL, CD630DERM_07230.
* 2-Oxoadipate => Glutaryl-CoA. 2-Oxoadipate + CoA + NAD+ <=> Glutaryl-CoA + CO2 + NADH + H+ (R01933, EC 1.2.1.-). Catalysed by dihydrolipoyl dehydrogenase: acoL, CD630DERM_07230.
* 2-Oxoadipate <=> L-2-Aminoadipate. L-2-Aminoadipate + 2-Oxoglutarate <=> 2-Oxoadipate + L-Glutamate (R01939, EC 2.6.1.39). Catalysed by 2-aminoadipate transaminase: CD630DERM_24240, CD630DERM_36640.
* 3-Methyl-2-oxobutanoic acid => 2-Methylpropanoyl-CoA. 3-Methyl-2-oxobutanoic acid + CoA + NAD+ <=> 2-Methylpropanoyl-CoA + CO2 + NADH + H+ (R01210, EC 1.2.1.25). Catalysed by dihydrolipoyl dehydrogenase: acoL, CD630DERM_07230.
* (S)-3-Methyl-2-oxopentanoic acid => (S)-2-Methylbutanoyl-CoA. (S)-3-Methyl-2-oxopentanoic acid + CoA + NAD+ <=> (S)-2-Methylbutanoyl-CoA + CO2 + NADH + H+ (R03171, EC 1.2.1.25). Catalysed by dihydrolipoyl dehydrogenase: acoL, CD630DERM_07230.
* Oxaloacetate <=> L-Aspartate. L-Aspartate + 2-Oxoglutarate <=> Oxaloacetate + L-Glutamate (R00355, EC 2.6.1.1). Catalysed by aspartate aminotransferase: aspC, aspB; aspartate aminotransferase: CD630DERM_28280.
* alpha-Isopropylmalate => (2R,3S)-3-Isopropylmalate. (2R,3S)-3-Isopropylmalate <=> alpha-Isopropylmalate (R10170, EC 4.2.1.33). Catalysed by 3-isopropylmalate/(R)-2-methylmalate dehydratase large subunit: leuC; 3-isopropylmalate/(R)-2-methylmalate dehydratase small subunit: leuD.
* (2R,3S)-3-Isopropylmalate => 4-Methyl-2-oxopentanoate. (2R,3S)-3-Isopropylmalate + NAD+ <=> 4-Methyl-2-oxopentanoate + CO2 + NADH + H+ (R10052, EC 1.1.1.85). Catalysed by 3-isopropylmalate dehydrogenase: leuB.
* 4-Methyl-2-oxopentanoate => 3-Methylbutanoyl-CoA. 4-Methyl-2-oxopentanoate + CoA + NAD+ <=> 3-Methylbutanoyl-CoA + CO2 + NADH + H+ (R01651, EC 1.2.1.25). Catalysed by dihydrolipoyl dehydrogenase: acoL, CD630DERM_07230.
* L-Alanine <=> Pyruvate. L-Alanine + Glyoxylate <=> Pyruvate + Glycine (R00369, EC 2.6.1.-). Catalysed by 2-aminoadipate transaminase: CD630DERM_24240, CD630DERM_36640.
* 2-(2'-Methylthio)ethylmalic acid <=> 3-(2'-Methylthio)ethylmalic acid (R08620, EC 4.2.1.170). Catalysed by 3-isopropylmalate/(R)-2-methylmalate dehydratase large subunit: leuC.
* 2-(3'-Methylthio)propylmalic acid <=> 3-(3'-Methylthio)propylmalic acid (R08624, EC 4.2.1.170). Catalysed by 3-isopropylmalate/(R)-2-methylmalate dehydratase large subunit: leuC.
* 2-(4'-Methylthio)butylmalic acid <=> 3-(4'-Methylthio)butylmalic acid (R08628, EC 4.2.1.170). Catalysed by 3-isopropylmalate/(R)-2-methylmalate dehydratase large subunit: leuC.
* 2-(5'-Methylthio)pentylmalic acid <=> 3-(5'-Methylthio)pentylmalic acid (R08634, EC 4.2.1.170). Catalysed by 3-isopropylmalate/(R)-2-methylmalate dehydratase large subunit: leuC.
* 2-(6'-Methylthio)hexylmalic acid <=> 3-(6'-Methylthio)hexylmalic acid (R08641, EC 4.2.1.170). Catalysed by 3-isopropylmalate/(R)-2-methylmalate dehydratase large subunit: leuC.
* 2-(7'-Methylthio)heptylmalic acid <=> 3-(7'-Methylthio)heptylmalic acid (R08645, EC 4.2.1.170). Catalysed by 3-isopropylmalate/(R)-2-methylmalate dehydratase large subunit: leuC.

[Modules complete in this genome]
* Ornithine biosynthesis, glutamate => ornithine (M00028)
* Leucine biosynthesis, 2-oxoisovalerate => 2-oxoisocaproate (M00432)
* Pyruvate oxidation, pyruvate => acetyl-CoA (M00307)

[Related pathways]
* Citrate cycle (TCA cycle); Arginine biosynthesis; Alanine, aspartate and glutamate metabolism; Glycine, serine and threonine metabolism; Cysteine and methionine metabolism; Valine, leucine and isoleucine biosynthesis; Lysine biosynthesis; Lysine degradation; Pyruvate metabolism; Propanoate metabolism; Methane metabolism
